Path2Models BMID000000142192: Ether lipid metabolism
Organism: Shewanella baltica BA175
4 reactions and 1 gene.
The model assigns no subsystems; reactions are grouped by the KEGG pathway of their KEGG reaction, so a group may be only a fragment of its pathway. Arrows are two-way because the pipeline did not curate directions.

1. Plasmanylcholine 2-acylhydrolase (MNXR47457_i), EC 3.1.1.4
   1-alkyl-sn-glycero-3-phosphocholine + fatty acid anion ⇌ 2-acyl-1-alkyl-sn-glycero-3-phosphocholine + H2O  (intracellular)
   Genes: Sbal175_0956
   KEGG R07387

2. Acyl-CoA:1-alkyl-sn-glycero-3-phosphocholine O-acyltransferase (MNXR7814_i), EC 2.3.1.23, 2.3.1.63
   1-alkyl-sn-glycero-3-phosphocholine + acyl-CoA ⇌ CoA + 2-acyl-1-alkyl-sn-glycero-3-phosphocholine  (intracellular)
   Genes: Sbal175_0956
   KEGG R03438

3. Plasmenylethanolamine 2-acylhydrolase (MNXR36416_i), EC 3.1.1.4
   1-(alk-1-enyl)-sn-glycero-3-phosphoethanolamine + fatty acid anion ⇌ 1-(alk-1-enyl)-2-acyl-sn-glycero-3-phosphoethanolamine + H2O  (intracellular)
   Genes: Sbal175_0956
   KEGG R07379

4. Acyl-CoA:1-alkenylglycerophosphoethanolamine O-acyltransferase (MNXR26371_i), EC 2.3.1.121
   CoA + 1-(alk-1-enyl)-2-acyl-sn-glycero-3-phosphoethanolamine ⇌ acyl-CoA + 1-(alk-1-enyl)-sn-glycero-3-phosphoethanolamine  (intracellular)
   Genes: Sbal175_0956
   KEGG R04413